D-Glutamine and D-glutamate metabolism in an organism or community that the file does not name
Subsystem of FNED7-bin-1_model_KBase_model (celawson87/reverseEcology), a genome-scale metabolic model of an organism or community that the file does not name. It holds 4 reactions and 5 genes.
The model file names no subsystems; reactions are grouped by the subsystem or pathway that their identifiers have in BiGG, VMH, KEGG or MetaCyc, so a group may be only a fragment of its pathway.

- ATP + L-Alanine + UDP-MurNAc → ADP + Phosphate + H+ + UDP-N-acetylmuramoyl-L-alanine in the cytosol_0. UDP-N-acetylmuramate:L-alanine ligase (ADP-forming) (EC 6.3.2.8), encoded by FNED7-bin-1.genome.CDS.2660.
- ATP + D-Glutamate + UDP-N-acetylmuramoyl-L-alanine → ADP + Phosphate + H+ + UDP-N-acetylmuramoyl-L-alanyl-D-glutamate in the cytosol_0. UDP-N-acetylmuramoyl-L-alanine:D-glutamate ligase(ADP-forming) (EC 6.3.2.9), encoded by FNED7-bin-1.genome.CDS.1157.
- L-Glutamate ⇌ D-Glutamate in the cytosol_0. glutamate racemase (EC 5.1.1.3), encoded by ((FNED7-bin-1.genome.CDS.2273)) or ((FNED7-bin-1.genome.CDS.2067)).
- D-Glutamate ⇌ H2O + 5-Oxo-D-proline in the cytosol_0. D glutamate hydro lyase cyclizing 5 oxo D proline forming (EC 4.2.1.48), encoded by FNED7-bin-1.genome.CDS.1984.

Genes: FNED7-bin-1.genome.CDS.1984, FNED7-bin-1.genome.CDS.2660, FNED7-bin-1.genome.CDS.1157, FNED7-bin-1.genome.CDS.2273, FNED7-bin-1.genome.CDS.2067